Terpenoid backbone biosynthesis in Bacteroides caccae CL03T12C61
Subsystem of 997873.77 (emmamglass/PATHGENN), a genome-scale metabolic model of Bacteroides caccae CL03T12C61. It holds 12 reactions and 11 genes.
The model file names no subsystems; reactions are grouped by the subsystem or pathway that their identifiers have in BiGG, VMH, KEGG or MetaCyc, so a group may be only a fragment of its pathway.
Identifiers like bcac:CGC64_12135 are KEGG genes, often of other species, which seem to stand in for this genome's matching genes.

- 4--cytidine5-diphospho-2-C-methyl-D-erythritol + ATP <=> 2-phospho-4--cytidine5-diphospho-2-C-methyl-D-erythritol + ADP + H+ in the cytosol. Cdp-Me Kinase (EC 2.7.1.148), encoded by bcac:CGC64_12135.
- 2-C-methyl-D-erythritol2-4-cyclodiphosphate + CMP => 2-phospho-4--cytidine5-diphospho-2-C-methyl-D-erythritol in the cytosol. 2-C-methyl-D-erythritol 2,4-cyclodiphosphate synthase (EC 4.6.1.12), encoded by bcac:CGC64_06160.
- 2-C-methyl-D-erythritol4-phosphate + NADP <=> NADPH + H+ + 1-deoxy-D-xylulose5-phosphate in the cytosol. 1-Deoxy-D-xylulose-5-phosphate isomeroreductase (EC 1.1.1.267), encoded by bcac:CGC64_17860.
- 2 H+ + 2-C-methyl-D-erythritol2-4-cyclodiphosphate + 2 Reducedferredoxin <=> H2O + 1-Hydroxy-2-methyl-2-butenyl 4-diphosphate + 2 Oxidizedferredoxin in the cytosol. (E)-4-hydroxy-3-methylbut-2-en-1-yl-diphosphate:oxidized ferredoxin (EC 1.17.7.1), encoded by bcac:CGC64_01225.
- 1-Hydroxy-2-methyl-2-butenyl 4-diphosphate + NADH + H+ => H2O + NAD + DMAPP in the cytosol. (E)-4-hydroxy-3-methylbut-2-en-1-yl diphosphate reductase (EC 1.17.1.2), encoded by bcac:CGC64_18175 or piv:NCTC13079_00754 or sth:STH1670.
- DMAPP + Isopentenyldiphosphate => PPi + H+ + Geranyldiphosphate in the cytosol. (2E,6E)-farnesyl diphosphate synthetase (EC 2.5.1.1), encoded by bcac:CGC64_18160.
- Isopentenyldiphosphate + Geranyldiphosphate => Farnesyldiphosphate + PPi + H+ in the cytosol. (2E,6E)-farnesyl diphosphate synthase (EC 2.5.1.10), encoded by bcac:CGC64_18160.
- Isopentenyldiphosphate + Farnesyldiphosphate => Geranylgeranyl diphosphate + PPi + H+ in the cytosol. Trans,Trans-Farnesyl-Diphosphate:Isopentenyl-Diphosphate Farnesyltranstransferase (EC 2.5.1.29), encoded by bcac:CGC64_18160.
- 5 Isopentenyldiphosphate + Farnesyldiphosphate => Farnesylfarnesylgeraniol + 5 PPi + 5 H+ in the cytosol. (2E,6E)-Farnesyl-Diphosphate:Isopentenyl-Diphosphate Farnesyltranstransferase (Adding 5 Isopentenyl Units) (EC 2.5.1.90), encoded by bcac:CGC64_03915.
- Isopentenyldiphosphate <=> DMAPP in the cytosol. Isopentenylpyrophosphate Isomerase (EC 5.3.3.2), encoded by tav:G4V39_02645.
- NADPH + H+ + 1-Hydroxy-2-methyl-2-butenyl 4-diphosphate => H2O + NADP + Isopentenyldiphosphate in the cytosol. (E)-4-hydroxy-3-methylbut-2-en-1-yl diphosphate reductase (EC 1.17.1.2), encoded by bcac:CGC64_18175 or piv:NCTC13079_00754 or sth:STH1670.
- trans,trans,cis-Geranylgeranyl diphosphate + 7 Isopentenyldiphosphate => 7 PPi + 7 H+ + Bactoprenyl diphosphate in the cytosol. Di-Trans,Poly-Cis-Decaprenyl-Diphosphate:Isopentenyl-Diphosphate (EC 2.5.1.31), encoded by bcac:CGC64_05505.